Thiamine metabolism in Enterococcus faecalis B878
Subsystem of AGORA2 Enterococcus faecalis B878, a genome-scale metabolic model of Enterococcus faecalis B878, version 2.01. It holds 9 reactions and 10 genes.

- Adenylyl-[ThiS protein] + S-sulfanylcysteine-[IscS protein] + NADPH ⇌ AMP + HS-[IscS protein] + NADP+ + Thiocarboxy-[ThiS protein] in the cytosol. tRNA uracil 4-sulfurtransferase, encoded by 1157366.3.2738_15.peg.
- ATP + L-cysteine + 1-deoxy-D-xylulose 5-phosphate + L-tyrosine → 4-Hydroxy-benzyl alcohol + 4-Methyl-5-(2-phosphoethyl)-thiazole + L-alanine + AMP + CO2 + H2O + H+ + Diphosphate in the cytosol. thiazole phosphate synthesis, encoded by unknown genes and (SAY_RS12795 or SAY_RS14765).
- 2-Methyl-4-amino-5-hydroxymethylpyrimidine diphosphate + 4-Methyl-5-(2-phosphoethyl)-thiazole + H+ → Diphosphate + Thiamin monophosphate in the cytosol. thiamine-phosphate diphosphorylase (EC 2.5.1.3), encoded by SAY_RS15975.
- 2-Methyl-4-amino-5-hydroxymethylpyrimidine diphosphate + 4-Methyl-5-[2-(phosphonooxy)ethyl]-1,3-thiazole-2-carboxylate + 2 H+ ⇌ CO2 + Diphosphate + Thiamin monophosphate in the cytosol. Thiamine-phosphate diphosphorylase, encoded by 1157366.3.2589_5.peg.
- ATP + Thiamin → AMP + H+ + Thiamine diphosphate in the cytosol. Thiamin Pyrophosphokinase (Ec 2.7.6.2), encoded by SAY_RS17440.
- H2O + Thiamin → 4-Amino-5-hydroxymethyl-2-methylpyrimidine + 4-Methyl-5-(2-hydroxyethyl)-thiazole + H+ in the cytosol. thiaminase (EC 3.5.99.2), encoded by SAY_RS15930.
- 4-Amino-5-hydroxymethyl-2-methylpyrimidine + ATP → 4-Amino-2-methyl-5-phosphomethylpyrimidine + ADP + H+ in the cytosol. hydroxymethylpyrimidine kinase (ATP) (EC 2.7.1.49), encoded by SAY_RS15970.
- 4-Amino-2-methyl-5-phosphomethylpyrimidine + ATP → 2-Methyl-4-amino-5-hydroxymethylpyrimidine diphosphate + ADP in the cytosol. phosphomethylpyrimidine kinase (EC 2.7.4.7), encoded by 1157366.3.2588_18.peg.
- 4-Methyl-5-(2-hydroxyethyl)-thiazole + ATP → 4-Methyl-5-(2-phosphoethyl)-thiazole + ADP + H+ in the cytosol. hydroxyethylthiazole kinase (EC 2.7.1.50), encoded by SAY_RS15980.

Genes: SAY_RS15980, SAY_RS15970, 1157366.3.2588_18.peg, 1157366.3.2738_15.peg, SAY_RS12795, SAY_RS14765, SAY_RS17440, SAY_RS15930, SAY_RS15975, 1157366.3.2589_5.peg